Heme synthesis in Caldibacillus thermoamylovorans
Subsystem of Bacillus_thermoamylovorans (opencobra/cobratoolbox), a genome-scale metabolic model of Caldibacillus thermoamylovorans. It holds 10 reactions and 10 genes.

1. glutamate-1-semialdehyde aminotransferase (G1SAT), EC 5.4.3.8
   L-Glutamate 1-semialdehyde <=> 5-Amino-4-oxopentanoate  (cytosol)
   Genes: g.239847.CDS.2585

2. Porphobilinogen Synthase (PPBNGS), EC 4.2.1.24
   2 5-Amino-4-oxopentanoate => 2 Water + proton + Porphobilinogen  (cytosol)
   Genes: g.239847.CDS.2737

3. Hydroxymethylbilane Synthase (HMBS), EC 2.5.1.61, 4.3.1.8
   Water + 4 Porphobilinogen => Hydroxymethylbilane + 4 Ammonium  (cytosol)
   Genes: g.239847.CDS.2013

4. Uroporphyrinogen-Iii Synthase (UPP3S), EC 4.2.1.75
   Hydroxymethylbilane => Water + Uroporphyrinogen III  (cytosol)
   Genes: g.239847.CDS.2700

5. Uroporphyrinogen Decarboxylase (Uroporphyrinogen Iii) (UPPDC1), EC 4.1.1.37
   4 proton + Uroporphyrinogen III => 4 carbon dioxide + Coproporphyrinogen III  (cytosol)
   Genes: g.239847.CDS.1790

6. Coproporphyrinogen Oxidase (O2 Required) (CPPPGO), EC 1.3.3.3
   Coproporphyrinogen III + 2 proton + O2 => 2 carbon dioxide + 2 Water + Protoporphyrinogen IX  (cytosol)
   Genes: g.239847.CDS.2975

7. protoporphyrin hydrolase (PPPH)
   3 O2 + 2 Protoporphyrinogen IX => 6 Water + 2 Protoporphyrin  (cytosol)
   Genes: g.239847.CDS.642

8. Ferrochelatase, Cytosol (FCLTc)
   Fe2+ + Protoporphyrin => 2 proton + Protoheme  (cytosol)
   Genes: g.239847.CDS.1541

9. Heme O synthase (HEMEOS), EC 2.5.1.-
   Farnesyl diphosphate + Water + Protoheme => Heme O + Diphosphate  (cytosol)
   Genes: g.239847.CDS.1211 or g.239847.CDS.1485

10. uroporphyrinogen decarboxylase (uroporphyrinogen I) (UPPDC2b)
   UroporphyrinogenI + 4 proton => 4 carbon dioxide + Coproporphyrinogen I  (cytosol)
   Genes: g.239847.CDS.1790